One subsystem of I2M19 (sirno/niche_expansion_data), a genome-scale metabolic model of an organism or community that the file does not name: 7 reactions and 1 gene.
The model file names no subsystems; reactions are grouped by the subsystem or pathway that their identifiers have in BiGG, VMH, KEGG or MetaCyc, so a group may be only a fragment of its pathway.

1. Hydrolysis of galactomannan
   3 H2O + Galactomannan(n=4 repeat units mannose, alpha-1,4 man) => D-Galactose + 3 D-Mannose  (cytosol)
   Genes: SEED_fig_6666666_304706_peg_2984

2. Hydrolysis of galactomannan
   5 H2O + Galactomannan(n=6 repeat units mannose, alpha-1,4 man) => 2 D-Galactose + 4 D-Mannose  (cytosol)
   Genes: SEED_fig_6666666_304706_peg_2984

3. Hydrolysis of glucomannan
   3 H2O + Glucomannan (n=4 repeat units, glc beta-1,4 man) => D-Glucose + 3 D-Mannose  (cytosol)
   Genes: SEED_fig_6666666_304706_peg_2984

4. Hydrolysis of glucomannan
   5 H2O + Glucomannan (n=6 repeat units, glc beta-1,4 man) => 2 D-Glucose + 4 D-Mannose  (cytosol)
   Genes: SEED_fig_6666666_304706_peg_2984

5. Mannase
   H2O + Mannotetraose => D-Mannose + Mannotriose (beta-1,4)  (cytosol)
   Genes: SEED_fig_6666666_304706_peg_2984

6. Mannase
   H2O + Mannotriose (beta-1,4) => D-Mannose + Mannobiose (beta-1,4)  (cytosol)
   Genes: SEED_fig_6666666_304706_peg_2984

7. Mannase
   H2O + Mannobiose (beta-1,4) => 2 D-Mannose  (cytosol)
   Genes: SEED_fig_6666666_304706_peg_2984

Subsystem: Mannan Metabolism